Tyrosine metabolism in Staphylococcus aureus M0646
Subsystem of AGORA2 Staphylococcus aureus M0646, a genome-scale metabolic model of Staphylococcus aureus M0646, version 2.01. It holds 3 reactions and 4 genes.

1. prephenate dehydrogenase (PPND), EC 1.3.1.12
   NAD+ + Prephenate -> 3-(4-hydroxyphenyl)pyruvate + CO2 + NADH  (cytosol)
   Genes: 1214901.3.2380_15.peg

2. Tyrosine Transaminase (TYRTA), EC 2.6.1.1, 2.6.1.5, 2.6.1.57, 2.6.1.9
   2-Oxoglutarate + L-tyrosine <-> 3-(4-hydroxyphenyl)pyruvate + L-glutamate  (cytosol)
   Genes: 1214901.3.1702_17.peg or 1214901.3.274_21.peg

3. PrephenateNADP+ oxidoreductase(decarboxylating) (PPND2), EC 1.3.1.13
   NADP+ + Prephenate -> 3-(4-hydroxyphenyl)pyruvate + CO2 + NADPH  (cytosol)
   Genes: B709_RS16085